Purine and Pyrimidine Biosynthesis in an organism or community that the file does not name
Subsystem of iEcSMS35_1347 (pascalaldo/bigg_models_data), a genome-scale metabolic model of an organism or community that the file does not name. It holds 26 reactions and 22 genes.

1. phosphoribosylaminoimidazole carboxylase (mutase rxn) (AIRC3), EC 5.4.99.18
   5-amino-1-(5-phospho-D-ribosyl)imidazole-4-carboxylate ⇌ 5-phosphoribosyl-5-carboxyaminoimidazole  (cytosol)
   Genes: EcSMS35_0568

2. aspartate carbamoyltransferase (ASPCT), EC 2.1.3.2
   L-Aspartate + Carbamoyl phosphate → Phosphate + N-Carbamoyl-L-aspartate + H+  (cytosol)
   Genes: (EcSMS35_4725 and EcSMS35_4726) or EcSMS35_4726

3. dihydroorotase (DHORTS), EC 3.5.2.3
   (S)-Dihydroorotate + H2O ⇌ N-Carbamoyl-L-aspartate + H+  (cytosol)
   Genes: EcSMS35_2067

4. CTP synthase (glutamine) (CTPS2), EC 6.3.4.2
   UTP + ATP + L-Glutamine + H2O → L-Glutamate + ADP + Phosphate + CTP + 2 H+  (cytosol)
   Genes: EcSMS35_2918

5. dihydoorotic acid dehydrogenase (quinone8) (DHORD2)
   Ubiquinone-8 + (S)-Dihydroorotate → Orotate + Ubiquinol-8  (cytosol)
   Genes: EcSMS35_2174

6. orotate phosphoribosyltransferase (ORPT), EC 2.4.2.10
   Diphosphate + Orotidine 5'-phosphate ⇌ 5-Phospho-alpha-D-ribose 1-diphosphate + Orotate  (cytosol)
   Genes: EcSMS35_3977

7. glutamine phosphoribosyldiphosphate amidotransferase (GLUPRT), EC 2.4.2.14
   5-Phospho-alpha-D-ribose 1-diphosphate + H2O + L-Glutamine → L-Glutamate + Diphosphate + 5-Phospho-beta-D-ribosylamine  (cytosol)
   Genes: EcSMS35_2468

8. phosphoribosylglycinamide synthase (PRAGSr), EC 6.3.4.13
   ATP + 5-Phospho-beta-D-ribosylamine + Glycine ⇌ ADP + Phosphate + N1-(5-Phospho-D-ribosyl)glycinamide + H+  (cytosol)
   Genes: EcSMS35_4453

9. phosphoribosylglycinamide formyltransferase (GARFT), EC 2.1.2.2
   N1-(5-Phospho-D-ribosyl)glycinamide + 10-Formyltetrahydrofolate ⇌ N2-Formyl-N1-(5-phospho-D-ribosyl)glycinamide + 5,6,7,8-Tetrahydrofolate + H+  (cytosol)
   Genes: EcSMS35_2648

10. phosphoribosylformylglycinamidine synthase (PRFGS), EC 6.3.5.3
   N2-Formyl-N1-(5-phospho-D-ribosyl)glycinamide + L-Glutamine + ATP + H2O → ADP + Phosphate + 2-(Formamido)-N1-(5-phospho-D-ribosyl)acetamidine + L-Glutamate + H+  (cytosol)
   Genes: EcSMS35_2710

11. phosphoribosylaminoimidazole synthase (PRAIS), EC 6.3.3.1
   2-(Formamido)-N1-(5-phospho-D-ribosyl)acetamidine + ATP → ADP + Phosphate + 5-amino-1-(5-phospho-D-ribosyl)imidazole + 2 H+  (cytosol)
   Genes: EcSMS35_2647

12. phosphoribosylaminoimidazole carboxylase (AIRC2), EC 6.3.4.18
   Bicarbonate + ATP + 5-amino-1-(5-phospho-D-ribosyl)imidazole → ADP + 5-phosphoribosyl-5-carboxyaminoimidazole + Phosphate + H+  (cytosol)
   Genes: EcSMS35_0567

13. phosphoribosylaminoimidazolecarboxamide formyltransferase (AICART), EC 2.1.2.3
   5-Amino-1-(5-Phospho-D-ribosyl)imidazole-4-carboxamide + 10-Formyltetrahydrofolate ⇌ 5,6,7,8-Tetrahydrofolate + 5-Formamido-1-(5-phospho-D-ribosyl)imidazole-4-carboxamide  (cytosol)
   Genes: EcSMS35_4455

14. IMP cyclohydrolase (IMPC), EC 2.1.2.3, 3.5.4.10
   IMP + H2O ⇌ 5-Formamido-1-(5-phospho-D-ribosyl)imidazole-4-carboxamide  (cytosol)
   Genes: EcSMS35_4455

15. GAR transformylase-T (GART), EC 2.1.2, 2.1.2.-
   Formate + ATP + N1-(5-Phospho-D-ribosyl)glycinamide → N2-Formyl-N1-(5-phospho-D-ribosyl)glycinamide + ADP + Phosphate + H+  (cytosol)
   Genes: EcSMS35_1338

16. dihydroorotic acid (menaquinone-8) (DHORD5)
   Menaquinone 8 + (S)-Dihydroorotate → Menaquinol 8 + Orotate  (cytosol)
   Genes: EcSMS35_2174

17. orotidine-5'-phosphate decarboxylase (OMPDC), EC 4.1.1.23
   Orotidine 5'-phosphate + H+ → UMP + CO2  (cytosol)
   Genes: EcSMS35_1847

18. phosphoribosylaminoimidazolesuccinocarboxamide synthase (PRASCSi), EC 6.3.2.6
   5-amino-1-(5-phospho-D-ribosyl)imidazole-4-carboxylate + L-Aspartate + ATP → ADP + Phosphate + (S)-2-[5-Amino-1-(5-phospho-D-ribosyl)imidazole-4-carboxamido]succinate + H+  (cytosol)
   Genes: EcSMS35_2623

19. adenylosuccinate lyase (ADSL2r), EC 4.3.2.2
   (S)-2-[5-Amino-1-(5-phospho-D-ribosyl)imidazole-4-carboxamido]succinate ⇌ 5-Amino-1-(5-Phospho-D-ribosyl)imidazole-4-carboxamide + Fumarate  (cytosol)
   Genes: EcSMS35_1994

20. adenylsuccinate lyase (ADSL1r), EC 4.3.2.2
   N6-(1,2-Dicarboxyethyl)-AMP ⇌ AMP + Fumarate  (cytosol)
   Genes: EcSMS35_1994

21. Fumarate dependent DHORD (DHORDfum), EC 1.3.98.1
   Fumarate + (S)-Dihydroorotate → Orotate + Succinate  (cytosol)

22. phosphoribosylaminoimidazolesuccinocarboxamide synthase (PRASCS)
   5-amino-1-(5-phospho-D-ribosyl)imidazole-4-carboxylate + L-Aspartate + ATP ⇌ ADP + Phosphate + (S)-2-[5-Amino-1-(5-phospho-D-ribosyl)imidazole-4-carboxamido]succinate + H+  (cytosol)
   Genes: EcSMS35_2623

23. adenylosuccinate synthase (ADSS), EC 6.3.4.4
   IMP + L-Aspartate + GTP → Phosphate + GDP + N6-(1,2-Dicarboxyethyl)-AMP + 2 H+  (cytosol)
   Genes: EcSMS35_4648

24. GMP reductase (GMPR), EC 1.7.1.7
   GMP + Nicotinamide adenine dinucleotide phosphate - reduced + 2 H+ → IMP + Ammonium + Nicotinamide adenine dinucleotide phosphate  (cytosol)
   Genes: EcSMS35_0108

25. IMP dehydrogenase (IMPD), EC 1.1.1.205
   IMP + Nicotinamide adenine dinucleotide + H2O → Xanthosine 5'-phosphate + Nicotinamide adenine dinucleotide - reduced + H+  (cytosol)
   Genes: EcSMS35_2657

26. GMP synthase (GMPS2), EC 6.3.5.2
   L-Glutamine + ATP + Xanthosine 5'-phosphate + H2O → L-Glutamate + Diphosphate + AMP + 2 H+ + GMP  (cytosol)
   Genes: EcSMS35_2656